One subsystem of Solanum_lycopersicum_SEED_model (dengxiao01/model_contorl), a genome-scale metabolic model of Solanum lycopersicum: 3 reactions and 6 genes.
The model file names no subsystems; reactions are grouped by the subsystem or pathway that their identifiers have in BiGG, VMH, KEGG or MetaCyc, so a group may be only a fragment of its pathway.

1. alpha ketoglutarate dehydrogenase m0, EC 1.2.4.2
   CO2 + Oxo-glutarate-dehydro-suc-DH-lipoyl → 2-Oxoglutarate + 2 H+ + Oxo-glutarate-dehydrogenase-lipoyl  (mitochondria_0)
   Genes: Solyc05g054640.2.1 or Solyc04g011350.2.1

2. RXN-7716, EC 1.8.1.4
   NAD + Oxo-glutarate-dehydrogenase-DH-lipoyl ⇌ NADH + H+ + Oxo-glutarate-dehydrogenase-lipoyl  (mitochondria_0)
   Genes: Solyc12g099100.1.1 or Solyc05g053300.2.1

3. dihydrolipoyllysine residue succinyltransferase m0, EC 2.3.1.61
   CoA + Oxo-glutarate-dehydro-suc-DH-lipoyl → H+ + Succinyl-CoA + Oxo-glutarate-dehydrogenase-DH-lipoyl  (mitochondria_0)
   Genes: Solyc07g064800.2.1 or Solyc12g005080.1.1

Genes: Solyc05g054640.2.1, Solyc04g011350.2.1, Solyc12g099100.1.1, Solyc05g053300.2.1, Solyc07g064800.2.1, Solyc12g005080.1.1

Subsystem: 2-oxoglutarate decarboxylation to succinyl-CoA